Lipopolysaccharide Biosynthesis / Recycling in an organism or community that the file does not name
Subsystem of bsubtilis-GEM (hollowjellyfish0405/GEM-Analysis-gapseq-AlphaGEM-Zebrafish), a genome-scale metabolic model of an organism or community that the file does not name. It holds 34 reactions and 50 genes.
The model file names no subsystems; reactions are grouped by the subsystem or pathway that their identifiers have in BiGG, VMH, KEGG or MetaCyc, so a group may be only a fragment of its pathway.

1. D-glycero-D-manno-heptose 1,7-bisphosphate phosphatase (GMHEPPA)
   H2O + D-Glycero-D-manno-heptose 1,7-bisphosphate → Phosphate + D-Glycero-D-manno-heptose 1-phosphate  (cytoplasm)
   Genes: Q9JMQ2

2. sedoheptulose 7-phosphate isomerase (S7PI), EC 5.3.1.28
   Sedoheptulose 7-phosphate → D-Glycero-D-manno-heptose 7-phosphate  (cytoplasm)
   Genes: P06629

3. 3-deoxy -D-manno-octulosonic -acid 8-phosphate synthase (KDOPS), EC 2.5.1.55
   H2O + D-Arabinose 5-phosphate + Phosphoenolpyruvate → Phosphate + 3-Deoxy-D-manno-octulosonate 8-phosphate  (cytoplasm)
   Genes: P39912

4. 3-deoxy-manno-octulosonate-8-phosphatase (KDOPP), EC 3.1.3.45
   H2O + 3-Deoxy-D-manno-octulosonate 8-phosphate → Phosphate + 3-Deoxy-D-manno-2-octulosonate  (cytoplasm)
   Genes: P54947

5. 3-deoxy-manno-octulosonate cytidylyltransferase (KDOCT2), EC 2.7.7.38
   CTP + 3-Deoxy-D-manno-2-octulosonate → Diphosphate + CMP-3-deoxy-D-manno-octulosonate  (cytoplasm)
   Genes: P42407 or O32146 or Q06755

6. 3-deoxy-D-manno-octulosonic acid transferase (MOAT), EC 2.4.99.12
   2,3,2'3'-Tetrakis(beta-hydroxymyristoyl)-D-glucosaminyl-1,6-beta-D-glucosamine 1,4'-bisphosphate + CMP-3-deoxy-D-manno-octulosonate → H+ + KDO-lipid IV(A) + CMP  (cytoplasm)
   Genes: P39627 or P37585

7. 3-deoxy-D-manno-octulosonic acid transferase (MOAT2), EC 2.4.99.13
   KDO-lipid IV(A) + CMP-3-deoxy-D-manno-octulosonate → H+ + KDO(2)-lipid IV(A) + CMP  (cytoplasm)
   Genes: P39627 or P37585

8. ADP-D-glycero-D-manno-heptose epimerase (AGMHE), EC 5.1.3.20
   adphep__DD → adphep__LD  (cytoplasm)
   Genes: O34886 or P39630

9. lipid A transport via ABC system (periplasm) (LIPAabcpp)
   H2O [cytoplasm] + ATP [cytoplasm] + KDO(2)-lipid (A) [cytoplasm] → H+ [cytoplasm] + Phosphate [cytoplasm] + ADP [cytoplasm] + KDO(2)-lipid (A) [peroxisome]
   Genes: O31708 or O31707 or O07549 or P54718 or O06967 or P54719 or P45861 or P71082

10. lipid (cold) A transport via ABC system (periplasm) (LIPACabcpp)
   H2O [cytoplasm] + ATP [cytoplasm] + cold adapted KDO(2)-lipid (A) [cytoplasm] → H+ [cytoplasm] + Phosphate [cytoplasm] + ADP [cytoplasm] + cold adapted KDO(2)-lipid (A) [peroxisome]
   Genes: O31708 or O31707 or O07549 or P54718 or O06967 or P54719 or P45861 or P71082

11. enterobacterial common antigen transferase (flippase, cytoplasm to periplasm) (ECAtpp)
   Undecaprenyl-diphospho N-acetylglucosamine-N-acetylmannosaminuronate-N-acetamido-4,6-dideoxy-D-galactose [cytoplasm] → Undecaprenyl-diphospho N-acetylglucosamine-N-acetylmannosaminuronate-N-acetamido-4,6-dideoxy-D-galactose [peroxisome]
   Genes: O32273 or Q00758 or O34674

12. rhamanosyl-N-acetylglucosamyl-undecaprenyl diphosphate O-acetyltransferase (LPS O16 antigen biosynthesis) (O16AT)
   Acetyl-CoA + rhamanosyl-N-acetylglucosamyl-undecaprenyl diphosphate → O-acetyl-rhamanosyl-N-acetylglucosamyl-undecaprenyl diphosphate + CoA  (cytoplasm)
   Genes: P37515

13. glucosyltransferase I (LPS O16 antigen biosynthesis) (O16GLCT1)
   O-acetyl-rhamanosyl-N-acetylglucosamyl-undecaprenyl diphosphate + UDPglucose → H+ + UDP + glucosyl-O-acetyl-rhamanosyl-N-acetylglucosamyl-undecaprenyl diphosphate  (cytoplasm)
   Genes: P42982

14. galactofuranosyltransferase (LPS O16 antigen biosynthesis) (O16GALFT)
   UDP-D-galacto-1,4-furanose + glucosyl-O-acetyl-rhamanosyl-N-acetylglucosamyl-undecaprenyl diphosphate → H+ + UDP + galactofuranosyl-glucosyl-O-acetyl-rhamanosyl-N-acetylglucosamyl-undecaprenyl diphosphate  (cytoplasm)
   Genes: O32267

15. glucosyltransferase II (LPS O16 antigen biosynthesis) (O16GLCT2)
   UDPglucose + galactofuranosyl-glucosyl-O-acetyl-rhamanosyl-N-acetylglucosamyl-undecaprenyl diphosphate → H+ + UDP + O16 antigen undecaprenyl diphosphate  (cytoplasm)

16. O16 antigen (flippase, cytoplasm to periplasm) (O16AUNDtpp)
   O16 antigen undecaprenyl diphosphate [cytoplasm] → O16 antigen undecaprenyl diphosphate [peroxisome]
   Genes: O31686

17. UDP-4''-ketopentose:UDP-4-amino-4-deoxy-L-arabinose aminotransferase (rhea_24710_c)
   L-Glutamate + UDP-4-keto-pyranose ⇌ 2-Oxoglutarate + uridine 5''-diphospho-{beta}-4-deoxy-4-amino-L-arabinose  (cytoplasm)
   Genes: P39623 or Q795J3

18. rhamnosyltransferase I (LPS core biosynthesis) (RHAT1)
   dTDP-L-rhamnose + kdo-phospho-heptosyl-phospho-heptosyl-heptosyl-kdo2-lipidA → H+ + dTDP + inner core oligosaccharide lipid A (E coli)  (cytoplasm)
   Genes: P42982

19. glucosyltransferase I (LPS core synthesis) (GLCTR1)
   UDPglucose + inner core oligosaccharide lipid A (E coli) → H+ + UDP + glucosyl-inner core oligosaccharide lipid A  (cytoplasm)
   Genes: P71055 or P46915 or P71053 or P42982 or O32272 or O34413

20. galactosyltransferase I (LPS core synthesis) (GALT1)
   UDPglucose + glucosyl-inner core oligosaccharide lipid A → H+ + UDP + galactosyl-glucosyl-inner core oligosaccharide lipid A  (cytoplasm)
   Genes: P42982 or P46915 or O32272 or P71053

21. glucosyltransferase II (LPS core synthesis) (GLCTR2)
   UDPglucose + galactosyl-glucosyl-inner core oligosaccharide lipid A → H+ + UDP + glucosyl-galactosyl-glucosyl-inner core oligosaccharide lipid A  (cytoplasm)
   Genes: P25148

22. glucosyltransferase III (LPS core synthesis) (GLCTR3)
   UDPglucose + glucosyl-galactosyl-glucosyl-inner core oligosaccharide lipid A → H+ + UDP + glucosyl-glucosyl-galactosyl-glucosyl-inner core oligosaccharide lipid A  (cytoplasm)
   Genes: P25148

23. core oligosaccharide lipid A transport via ABC system (periplasm) (COLIPAabcpp)
   H2O [cytoplasm] + ATP [cytoplasm] + core oligosaccharide lipid A [cytoplasm] → H+ [cytoplasm] + Phosphate [cytoplasm] + ADP [cytoplasm] + core oligosaccharide lipid A [peroxisome]
   Genes: O31708 or O31707 or O07549 or P54718 or O06967 or P54719 or P45861 or P71082

24. Lipid A core kinase (periplasm) (COLIPAKpp)
   core oligosaccharide lipid A + Undecaprenyl diphosphate → core oligosaccharide lipid A diphosphate + Undecaprenyl phosphate  (peroxisome)
   Genes: P94571

25. undecaprenyl phosphate transport (cytoplasm to periplasm) (UDCPPtppi)
   Undecaprenyl phosphate [peroxisome] → Undecaprenyl phosphate [cytoplasm]

26. undecaprenyl phosphate-L-Ara4FN transferase (UPLA4FNT)
   Undecaprenyl phosphate + uridine 5''-diphospho-{beta}-4-deoxy-4-formamido-L-arabinose → UDP + undecaprenyl phosphate-4-amino-4-formyl-L-arabinose  (cytoplasm)
   Genes: Q45539

27. 3-hydroxybenzoyl-CoA thioesterase (3HBZCT)
   3-hydroxybenzoyl-CoA + H2O → 3-Hydroxybenzoate + CoA  (cytoplasm)
   Genes: P14205

28. KDO(2)-lipid IV A transport via ABC system (periplasm to extracellular) (K2L4Aabctex)
   H2O [cytoplasm] + ATP [cytoplasm] + KDO(2)-lipid IV(A) [peroxisome] → H+ [cytoplasm] + Phosphate [cytoplasm] + ADP [cytoplasm] + KDO(2)-lipid IV(A) [extracellular]
   Genes: b4262 and b4261 and b3199 and b3201 and b3200 and b0054 and b0641

29. UDP-N-acetylglucosamine acyltransferase (UAGAAT), EC 2.3.1.129
   (R)-3-Hydroxytetradecanoyl-[acyl-carrier protein] + UDP-N-acetyl-D-glucosamine ⇌ acyl carrier protein + UDP-3-O-(3-hydroxytetradecanoyl)-N-acetylglucosamine  (cytoplasm)
   Genes: b1094 and b0181

30. UDP-3-O-acetylglucosamine deacetylase (UHGADA), EC 3.5.1.108
   H2O + UDP-3-O-(3-hydroxytetradecanoyl)-N-acetylglucosamine → Acetate + UDP-3-O-(3-hydroxytetradecanoyl)-D-glucosamine  (cytoplasm)
   Genes: b0096

31. UDP-3-O-(3-hydroxymyristoyl)glucosamine acyltransferase (U23GAAT), EC 2.3.1.191
   (R)-3-Hydroxytetradecanoyl-[acyl-carrier protein] + UDP-3-O-(3-hydroxytetradecanoyl)-D-glucosamine → acyl carrier protein + H+ + UDP-2,3-bis(3-hydroxytetradecanoyl)glucosamine  (cytoplasm)
   Genes: b0179

32. UDP-sugar hydrolase (USHD), EC 3.6.1.54
   H2O + UDP-2,3-bis(3-hydroxytetradecanoyl)glucosamine → 2 H+ + UMP + 2,3-Bis(3-hydroxytetradecanoyl)-beta-D-glucosaminyl 1-phosphate  (cytoplasm)
   Genes: P94559

33. Lipid A disaccaride synthase (LPADSS), EC 2.4.1.182
   2,3-Bis(3-hydroxytetradecanoyl)-beta-D-glucosaminyl 1-phosphate + UDP-2,3-bis(3-hydroxytetradecanoyl)glucosamine → H+ + UDP + Lipid A Disaccharide  (cytoplasm)
   Genes: P37585

34. Tetraacyldisaccharide 4'kinase (rhea_20700_c)
   ATP + Lipid A Disaccharide → H+ + ADP + 2,3,2'3'-Tetrakis(beta-hydroxymyristoyl)-D-glucosaminyl-1,6-beta-D-glucosamine 1,4'-bisphosphate  (cytoplasm)
   Genes: b0915